Reactions with no subsystem in an organism or community that the file does not name (part 1 of 2)
Subsystem of PlantCoreMetabolism v1.3.0 (Toepfer-Lab/Metabolic_Plasticity_C4), a genome-scale metabolic model of an organism or community that the file does not name. It holds 394 reactions.

reaction | equation | compartment | EC | gene rule | PMID
H2O_xc | H2O [peroxisome] ⇌ H2O [cytoplasm] | several | - | - | -
L_ASCORBATE_PEROXIDASE_RXN_m: L-ASCORBATE-PEROXIDASE-RXN:L-ascorbate peroxidase | L-Ascorbate + HYDROGEN-PEROXIDE → 2 H2O + L-DEHYDRO-ASCORBATE | mitochondrion | 1.11.1.11 | - | -
Starch_biomass | STARCH [plastid] → Starch [biomass] | several | - | - | -
AraCore_Biomass_tx: AraCoreBiomass | 0.348854 sGLN + 0.00569181 sFUM + 0.0936481 sASP + 0.108684 pMET + 0.244231 pASP + 1.8 K + 0.263721 sCIT + 0.0787758 pHIS + 0.737378 Starch + 0.164931 pILE + 0.206566 pTHR + 0.364526 pSER + 0.359404 pLEU + 0.312042 pVAL + 0.58 Mg + 0.455158 sALA + 0.88 Ca + 0.206566 pGLY + 0.140571 sSUCROSE + 5.24035 Cellulose + 0.237379 pPHE + 0.29439 pGLU + 0.771152 FattyAcid + 1.13494 Xylan + 0.352527 Glycerol + 0.45611 pALA + 0.248709 pARG + 0.256442 pLYS + 0.244231 pASN + 0.29439 pGLN + 0.429659 sMAL + 0.165404 pTYR + 0.0963597 sGABA + 0.066457 sSUC + 0.317162 sGLU → | biomass | - | - | -
Maize_biomass_tx: Maize biomass | 21.0948 Starch [biomass] + 0.0077579 MALTOSE [cytoplasm] + 4.05243 beta-D-Glucose [cytoplasm] + 26.9237 sSUCROSE [biomass] + 0.387201 FRU [cytoplasm] + 3.67633 Cellulose [biomass] + 0.83269 sMAL [biomass] + 3.58057 Palmitate [cytoplasm] + 1.2074 sGLN [biomass] + 1.87355 sASP [biomass] + 2.22051 sGLU [biomass] + 1.0825 sASN [biomass] + 2.52583 sSER [biomass] + 0.624518 sCYS [biomass] + 2.0956 sTHR [biomass] + 5.80108 sGLY [biomass] + 0.818812 sMET [biomass] + 2.17887 sPRO [biomass] + 0.061064 CTP [plastid] + 0.0541249 GTP [cytoplasm] + 0.0652274 dATP [plastid] + 0.061064 dCTP [plastid] + 0.0541249 dGTP [plastid] + 0.0680031 dTTP [cytoplasm] + 4.99614 sALA [biomass] + 1.55436 sARG [biomass] + 1.6515 sLYS [biomass] + 0.61064 sHIS [biomass] + 1.62375 sILE [biomass] + 3.34464 sLEU [biomass] + 1.11025 sPHE [biomass] + 0.277563 sTRP [biomass] + 0.666152 sTYR [biomass] + 2.81727 sVAL [biomass] → | several | - | - | -
Arabidopsis_biomass_tx: Arabidopsis biomass | 9.6324 Starch [biomass] + 0.0948548 MALTOSE [cytoplasm] + 0.671676 beta-D-Glucose [cytoplasm] + 1.11475 sSUCROSE [biomass] + 0.437453 FRU [cytoplasm] + 11.0863 Cellulose [biomass] + 1.85365 sMAL [biomass] + 0.945066 Palmitate [cytoplasm] + 1.86339 sGLN [biomass] + 3.6726 sASP [biomass] + 4.23077 sGLU [biomass] + 2.56415 sASN [biomass] + 5.36138 sSER [biomass] + 1.13108 sCYS [biomass] + 4.96825 sTHR [biomass] + 9.94074 sGLY [biomass] + 1.22186 sMET [biomass] + 3.927 sPRO [biomass] + 0.0180428 CTP [plastid] + 0.0147132 GTP [cytoplasm] + 0.0247502 dATP [plastid] + 0.0146725 dCTP [plastid] + 0.0135003 dGTP [plastid] + 0.0251827 dTTP [cytoplasm] + 8.38459 sALA [biomass] + 2.71461 sARG [biomass] + 3.76549 sLYS [biomass] + 1.20839 sHIS [biomass] + 3.26509 sILE [biomass] + 5.77112 sLEU [biomass] + 2.42307 sPHE [biomass] + 0.61324 sTRP [biomass] + 1.70945 sTYR [biomass] + 5.31668 sVAL [biomass] → | several | - | - | -
H_pc | H+ [plastid] ⇌ H+ [cytoplasm] | several | - | - | -
H_mc | H+ [cytoplasm] → H+ [mitochondrion] | several | - | - | -
2_METHYL_3_HYDROXY_BUTYRYL_COA_mc: 2-METHYL-3-HYDROXY-BUTYRYL-COA_mc | 2-METHYL-3-HYDROXY-BUTYRYL-COA (2_METHYL_3_HYDROXY_BUTYRYL_COA_m) ⇌ 2-METHYL-3-HYDROXY-BUTYRYL-COA (2_METHYL_3_HYDROXY_BUTYRYL_COA_c) | mitochondrion | - | - | -
2_METHYL_3_HYDROXY_BUTYRYL_COA_xc: 2-METHYL-3-HYDROXY-BUTYRYL-COA_xc | 2-METHYL-3-HYDROXY-BUTYRYL-COA (2_METHYL_3_HYDROXY_BUTYRYL_COA_x) ⇌ 2-METHYL-3-HYDROXY-BUTYRYL-COA (2_METHYL_3_HYDROXY_BUTYRYL_COA_c) | mitochondrion | - | - | -
5_METHYL_THF_pc | 5-METHYL-THF [plastid] ⇌ 5-METHYL-THF [cytoplasm] | several | - | - | -
WATER_vc | H2O [vacuole] ⇌ H2O [cytoplasm] | several | - | - | -
RXN_9652_p: RXN-9652:3-oxoacyl-[acyl-carrier protein] synthase | Decanoyl_ACPs + H+ + MALONYL-COA → 3 oxo dodecanoyl ACPs + CARBON-DIOXIDE + CO-A | plastid | 2.3.1.41 | - | -
CO2_pc | CARBON-DIOXIDE [plastid] ⇌ CARBON-DIOXIDE [cytoplasm] | several | - | - | -
CO2_xc | CARBON-DIOXIDE [peroxisome] ⇌ CARBON-DIOXIDE [cytoplasm] | several | - | - | -
CO2_ec | CARBON-DIOXIDE [extracellular] ⇌ CARBON-DIOXIDE [cytoplasm] | several | - | - | -
CO2_mc | CARBON-DIOXIDE [mitochondrion] ⇌ CARBON-DIOXIDE [cytoplasm] | several | - | - | -
RXN_9623_p: RXN-9623: | 3.45 H+ + CO-A + Fatty-Acids + ATP → AMP + Long-Chain-Acyl-CoAs + PPi | plastid | - | - | -
HS_pc: plastidic HS diffusion | 0.15 H+ [cytoplasm] + H2S [plastid] ⇌ H2S [cytoplasm] | several | - | - | -
Nitrate_ec | Nitrate [extracellular] + 2 H+ [extracellular] → 2 H+ [cytoplasm] + Nitrate [cytoplasm] | several | - | - | -
NITRATE_PROTON_rev_vc | H+ [vacuole] + 2 Nitrate [cytoplasm] → 2 Nitrate [vacuole] + H+ [cytoplasm] | several | - | - | -
NITRATE_vc | Nitrate [vacuole] → Nitrate [cytoplasm] | several | - | - | -
RXN0_2301_m: RXN0-2301:NIL | UBIQUINONE [mitochondrion innermembrane interacting with cristal space] + ISOVALERYL-COA [mitochondrion] → 3-METHYL-CROTONYL-COA [mitochondrion] + UBIQUINOL [mitochondrion innermembrane interacting with cristal space] | several | 1.3.99.10 | - | -
GLT_xc | L-Glutamate [peroxisome] ⇌ L-Glutamate [cytoplasm] | several | - | - | -
sGLU_biomass | L-Glutamate [cytoplasm] → sGLU [biomass] | several | - | - | -
PRO_GLU_mc | L-Proline [mitochondrion] + L-Glutamate [cytoplasm] ⇌ L-Glutamate [mitochondrion] + L-Proline [cytoplasm] | several | - | - | -
L_ASPARTATE_GLU_mc | L-Glutamate [cytoplasm] + L-ASPARTATE [mitochondrion] ⇌ L-ASPARTATE [cytoplasm] + L-Glutamate [mitochondrion] | several | - | - | -
CYSTEINE_AMINOTRANSFERASE_RXN_m: CYSTEINE-AMINOTRANSFERASE-RXN | 0.08 H+ + 2-KETOGLUTARATE + L-Cysteine ⇌ L-Glutamate + 3-MERCAPTO-PYRUVATE | mitochondrion | - | - | -
MercaptoPyruvateSulfurtransferase_m | 0.02 H+ + 3-MERCAPTO-PYRUVATE + GSH → Pyruvate + CPD-11281 | mitochondrion | - | - | -
RXN_13161_m: RXN-13161 | H2O + OXYGEN-MOLECULE + CPD-11281 → 1.85 H+ + GSH + Sulfite | mitochondrion | - | - | -
PYRUVATE_PROTON_mc | H+ [mitochondrion] + Pyruvate [mitochondrion] ⇌ H+ [cytoplasm] + Pyruvate [cytoplasm] | several | - | - | -
PYRUVATE_pc | Pyruvate [plastid] ⇌ Pyruvate [cytoplasm] | several | - | - | -
PYR_MAL_pc: Malate/Pyruvate Transport | Pyruvate [plastid] + L-Malate [cytoplasm] ⇌ Pyruvate [cytoplasm] + L-Malate [plastid] | several | - | - | -
GLT_MAL_pc | L-Glutamate [plastid] + L-Malate [cytoplasm] ⇌ L-Malate [plastid] + L-Glutamate [cytoplasm] | several | - | - | -
Phloem_output_tx: Phloem output | 0.0060198 L-ASPARTATE [cytoplasm] + 0.0039604 L-Serine [cytoplasm] + 0.00041867 L-Histidine [cytoplasm] + 0.00277228 L-Valine [cytoplasm] + 0.0240792 L-Glutamine [cytoplasm] + 0.732673 sSUCROSE [biomass] + 0.0693069 beta-D-Glucose [cytoplasm] + 0.00041867 L-Cysteine [cytoplasm] + 0.00041867 L-Tryptophan [cytoplasm] + 0.00388119 L-ALPHA-ALANINE [cytoplasm] + 0.00041867 L-Arginine [cytoplasm] + 0.0124356 L-Glutamate [cytoplasm] + 0.00174257 L-Isoleucine [cytoplasm] + 0.00570297 L-Phenylalanine [cytoplasm] + 0.00221782 L-Lysine [cytoplasm] + 0.00041867 L-Tyrosine [cytoplasm] + 0.00689109 L-Threonine [cytoplasm] + 0.960396 H+ [extracellular] + 0.00041867 L-Proline [cytoplasm] + 0.000712871 Glycine [cytoplasm] + 0.00150495 L-Asparagine [cytoplasm] + 0.00041867 L-Methionine [cytoplasm] + 0.00205941 L-Leucine [cytoplasm] + 0.0792079 FRU [cytoplasm] + 0.00229703 4-AMINO-BUTYRATE [cytoplasm] → 0.960396 H+ [cytoplasm] | several | - | - | -
GLT_PROTON_vc | H+ [vacuole] + L-Glutamate [cytoplasm] → H+ [cytoplasm] + L-Glutamate [vacuole] | several | - | - | -
GLT_PROTON_rev_vc | H+ [vacuole] + L-Glutamate [vacuole] → L-Glutamate [cytoplasm] + H+ [cytoplasm] | several | - | - | -
GLN_GLU_pc | L-Glutamine [plastid] + L-Glutamate [cytoplasm] ⇌ L-Glutamine [cytoplasm] + L-Glutamate [plastid] | several | - | - | -
GLN_GLU_mc | L-Glutamate [cytoplasm] + L-Glutamine [mitochondrion] ⇌ L-Glutamine [cytoplasm] + L-Glutamate [mitochondrion] | several | - | - | -
sGLN_biomass | L-Glutamine [cytoplasm] → sGLN [biomass] | several | - | - | -
GLN_PROTON_vc | H+ [vacuole] + L-Glutamine [cytoplasm] → H+ [cytoplasm] + L-Glutamine [vacuole] | several | - | - | -
GLN_PROTON_rev_vc | H+ [vacuole] + L-Glutamine [vacuole] → L-Glutamine [cytoplasm] + H+ [cytoplasm] | several | - | - | -
OAA_MAL_pc | L-Malate [cytoplasm] + OXALACETIC_ACID [plastid] ⇌ L-Malate [plastid] + OXALACETIC_ACID [cytoplasm] | several | - | - | -
2KG_MAL_pc | L-Malate [cytoplasm] + 2-KETOGLUTARATE [plastid] ⇌ L-Malate [plastid] + 2-KETOGLUTARATE [cytoplasm] | several | - | - | -
2KG_OAA_mc | OXALACETIC_ACID [cytoplasm] + 2-KETOGLUTARATE [mitochondrion] ⇌ 2-KETOGLUTARATE [cytoplasm] + OXALACETIC_ACID [mitochondrion] | several | - | - | -
1.5.1.8_RXN_c: 1.5.1.8-RXN | H+ + 2-KETOGLUTARATE + NADPH + L-Lysine → NADP + H2O + Saccharopine | cytoplasm | - | - | -
1.5.1.9_RXN_c: 1.5.1.9-RXN | NAD + H2O + Saccharopine → H+ + L-Glutamate + Allysine + NADH | cytoplasm | - | - | -
2KG_SUC_mc | 2-KETOGLUTARATE [mitochondrion] + Succinate [cytoplasm] ⇌ Succinate [mitochondrion] + 2-KETOGLUTARATE [cytoplasm] | several | - | - | -
2KG_ISOCITRATE_mc | H+ [cytoplasm] + THREO-DS-ISO-CITRATE [cytoplasm] + 2-KETOGLUTARATE [mitochondrion] ⇌ 2-KETOGLUTARATE [cytoplasm] + H+ [mitochondrion] + THREO-DS-ISO-CITRATE [mitochondrion] | several | - | - | -
2KG_CIT_mc | H+ [cytoplasm] + 2-KETOGLUTARATE [mitochondrion] + Citrate [cytoplasm] ⇌ 2-KETOGLUTARATE [cytoplasm] + H+ [mitochondrion] + Citrate [mitochondrion] | several | - | - | -
2KG_MAL_mc | L-Malate [cytoplasm] + 2-KETOGLUTARATE [mitochondrion] ⇌ 2-KETOGLUTARATE [cytoplasm] + L-Malate [mitochondrion] | several | - | - | -
2KG_ACONITATE_mc | H+ [cytoplasm] + 2-KETOGLUTARATE [mitochondrion] + CIS-ACONITATE [cytoplasm] ⇌ 2-KETOGLUTARATE [cytoplasm] + H+ [mitochondrion] + CIS-ACONITATE [mitochondrion] | several | - | - | -
2_KETOGLUTARATE_xc | 2-KETOGLUTARATE [peroxisome] ⇌ 2-KETOGLUTARATE [cytoplasm] | several | - | - | -
OAA_ACONITATE_mc | H+ [cytoplasm] + OXALACETIC_ACID [mitochondrion] + CIS-ACONITATE [cytoplasm] ⇌ OXALACETIC_ACID [cytoplasm] + H+ [mitochondrion] + CIS-ACONITATE [mitochondrion] | several | - | - | -
CIT_ACONITATE_mc | CIS-ACONITATE [cytoplasm] + Citrate [mitochondrion] ⇌ Citrate [cytoplasm] + CIS-ACONITATE [mitochondrion] | several | - | - | -
MAL_ACONITATE_mc | H+ [cytoplasm] + L-Malate [mitochondrion] + CIS-ACONITATE [cytoplasm] ⇌ L-Malate [cytoplasm] + H+ [mitochondrion] + CIS-ACONITATE [mitochondrion] | several | - | - | -
SUC_ACONITATE_mc | H+ [cytoplasm] + CIS-ACONITATE [cytoplasm] + Succinate [mitochondrion] ⇌ H+ [mitochondrion] + CIS-ACONITATE [mitochondrion] + Succinate [cytoplasm] | several | - | - | -
ISOCITRATE_ACONITATE_mc | CIS-ACONITATE [cytoplasm] + THREO-DS-ISO-CITRATE [mitochondrion] ⇌ THREO-DS-ISO-CITRATE [cytoplasm] + CIS-ACONITATE [mitochondrion] | several | - | - | -
OAA_ISOCITRATE_mc | OXALACETIC_ACID [mitochondrion] + H+ [cytoplasm] + THREO-DS-ISO-CITRATE [cytoplasm] ⇌ H+ [mitochondrion] + THREO-DS-ISO-CITRATE [mitochondrion] + OXALACETIC_ACID [cytoplasm] | several | - | - | -
OAA_Pi_mc | OXALACETIC_ACID [mitochondrion] + Pi [cytoplasm] ⇌ 0.3 H+ [cytoplasm] + Pi [mitochondrion] + OXALACETIC_ACID [cytoplasm] | several | - | - | -
OAA_CIT_mc | OXALACETIC_ACID [mitochondrion] + H+ [cytoplasm] + Citrate [cytoplasm] ⇌ H+ [mitochondrion] + Citrate [mitochondrion] + OXALACETIC_ACID [cytoplasm] | several | - | - | -
CIT_ISOCITRATE_mc | THREO-DS-ISO-CITRATE [cytoplasm] + Citrate [mitochondrion] ⇌ THREO-DS-ISO-CITRATE [mitochondrion] + Citrate [cytoplasm] | several | - | - | -
sCIT_biomass | Citrate [cytoplasm] → sCIT [biomass] | several | - | - | -
CIT_PROTON_vc | Citrate [cytoplasm] + 0.5 H+ [vacuole] → Citrate [vacuole] | several | - | - | -
MAL_CIT_rev_vc: MAL CIT reverse vc | 0.3 H+ [vacuole] + L-Malate [cytoplasm] + Citrate [vacuole] → Citrate [cytoplasm] + 0.5 H+ [cytoplasm] + L-Malate [vacuole] | several | - | - | -
CIT_xc | Citrate [peroxisome] ⇌ Citrate [cytoplasm] | several | - | - | -
MAL_CIT_vc | 0.5 H+ [vacuole] + Citrate [cytoplasm] + L-Malate [vacuole] → 0.3 H+ [cytoplasm] + L-Malate [cytoplasm] + Citrate [vacuole] | several | - | - | -
CIT_PROTON_rev_vc | 2.5 H+ [vacuole] + Citrate [vacuole] → 3 H+ [cytoplasm] + Citrate [cytoplasm] | several | - | - | -
SUC_CIT_mc | Succinate [mitochondrion] + Citrate [cytoplasm] + H+ [cytoplasm] ⇌ H+ [mitochondrion] + Citrate [mitochondrion] + Succinate [cytoplasm] | several | - | - | -
MAL_CIT_mc | H+ [cytoplasm] + Citrate [cytoplasm] + L-Malate [mitochondrion] ⇌ L-Malate [cytoplasm] + Citrate [mitochondrion] + H+ [mitochondrion] | several | - | - | -
MAL_Pi_mc | L-Malate [mitochondrion] + Pi [cytoplasm] ⇌ 0.3 H+ [cytoplasm] + L-Malate [cytoplasm] + Pi [mitochondrion] | several | - | - | -
MAL_ISOCITRATE_mc | H+ [cytoplasm] + THREO-DS-ISO-CITRATE [cytoplasm] + L-Malate [mitochondrion] ⇌ L-Malate [cytoplasm] + H+ [mitochondrion] + THREO-DS-ISO-CITRATE [mitochondrion] | several | - | - | -
sMAL_biomass | L-Malate [cytoplasm] → sMAL [biomass] | several | - | - | -
MAL_SUC_mc | Succinate [cytoplasm] + L-Malate [mitochondrion] ⇌ L-Malate [cytoplasm] + Succinate [mitochondrion] | several | - | - | -
OAA_MAL_mc | OXALACETIC_ACID [mitochondrion] + L-Malate [cytoplasm] ⇌ OXALACETIC_ACID [cytoplasm] + L-Malate [mitochondrion] | several | - | - | -
MAL_SO4_mc | L-Malate [mitochondrion] + Sulfate [cytoplasm] ⇌ Sulfate [mitochondrion] + L-Malate [cytoplasm] | several | - | - | -
MAL_xc | L-Malate [peroxisome] ⇌ L-Malate [cytoplasm] | several | - | - | -
MAL_PROTON_vc | 0.3 H+ [vacuole] + L-Malate [cytoplasm] → L-Malate [vacuole] | several | - | - | -
MAL_PROTON_rev_vc | 1.7 H+ [vacuole] + L-Malate [vacuole] → L-Malate [cytoplasm] + 2 H+ [cytoplasm] | several | - | - | -
SUC_SO4_mc | Succinate [mitochondrion] + Sulfate [cytoplasm] ⇌ Succinate [cytoplasm] + Sulfate [mitochondrion] | several | - | - | -
OAA_SUC_mc | OXALACETIC_ACID [mitochondrion] + Succinate [cytoplasm] ⇌ Succinate [mitochondrion] + OXALACETIC_ACID [cytoplasm] | several | - | - | -
OAA_SO4_mc | OXALACETIC_ACID [mitochondrion] + Sulfate [cytoplasm] ⇌ Sulfate [mitochondrion] + OXALACETIC_ACID [cytoplasm] | several | - | - | -
OAA_xc | OXALACETIC_ACID [peroxisome] ⇌ OXALACETIC_ACID [cytoplasm] | several | - | - | -
SUC_ISOCITRATE_mc | H+ [cytoplasm] + THREO-DS-ISO-CITRATE [cytoplasm] + Succinate [mitochondrion] ⇌ H+ [mitochondrion] + THREO-DS-ISO-CITRATE [mitochondrion] + Succinate [cytoplasm] | several | - | - | -
SUC_xc | Succinate [peroxisome] ⇌ Succinate [cytoplasm] | several | - | - | -
SUC_Pi_mc | Succinate [mitochondrion] + Pi [cytoplasm] ⇌ Pi [mitochondrion] + 0.3 H+ [cytoplasm] + Succinate [cytoplasm] | several | - | - | -
SUC_FUM_mc | Succinate [mitochondrion] + Fumarate [cytoplasm] ⇌ Succinate [cytoplasm] + Fumarate [mitochondrion] | several | - | - | -
sSUC_biomass | Succinate [cytoplasm] → sSUC [biomass] | several | - | - | -
THREO_DS_ISO_CITRATE_xc | THREO-DS-ISO-CITRATE [peroxisome] ⇌ THREO-DS-ISO-CITRATE [cytoplasm] | several | - | - | -
L_ASPARTATE_xc | L-ASPARTATE [peroxisome] ⇌ L-ASPARTATE [cytoplasm] | several | - | - | -
sASP_biomass | L-ASPARTATE [cytoplasm] → sASP [biomass] | several | - | - | -
L_ASPARTATE_pc | L-ASPARTATE [plastid] ⇌ L-ASPARTATE [cytoplasm] | several | - | - | -
L_ASPARTATE_PROTON_vc | L-ASPARTATE [cytoplasm] + H+ [vacuole] → L-ASPARTATE [vacuole] + H+ [cytoplasm] | several | - | - | -
L_ASPARTATE_PROTON_rev_vc | H+ [vacuole] + L-ASPARTATE [vacuole] → L-ASPARTATE [cytoplasm] + H+ [cytoplasm] | several | - | - | -
PRO_PROTON_vc | H+ [vacuole] + L-Proline [cytoplasm] → H+ [cytoplasm] + L-Proline [vacuole] | several | - | - | -
PRO_PROTON_rev_vc | H+ [vacuole] + L-Proline [vacuole] → H+ [cytoplasm] + L-Proline [cytoplasm] | several | - | - | -
PRO_mc | L-Proline [mitochondrion] ⇌ L-Proline [cytoplasm] | several | - | - | -
sPRO_biomass | L-Proline [cytoplasm] → sPRO [biomass] | several | - | - | -
2K_ADIPATE_mc: 2K-ADIPATE_mc | 2K-ADIPATE [mitochondrion] ⇌ 2K-ADIPATE [cytoplasm] | several | - | - | -
ATP_pc | 0.35 H+ [cytoplasm] + ATP [plastid] ⇌ 0.1 H+ [plastid] + ATP [cytoplasm] | several | - | - | -
PROTONATP_rev_vc | 1.45 H+ [cytoplasm] + H2O [cytoplasm] + ATP [cytoplasm] → 2 H+ [vacuole] + ADP [cytoplasm] + Pi [cytoplasm] | several | - | - | -
MALTODEXGLUCOSID_RXN_p: MALTODEXGLUCOSID-RXN:NIL | H2O + STARCH → beta-D-Glucose | plastid | 3.2.1.20 | - | -
GLC_pc | beta-D-Glucose [plastid] ⇌ beta-D-Glucose [cytoplasm] | several | - | - | -
MALTODEG_RXN_c: MALTODEG-RXN:NIL | MALTOSE ⇌ beta-D-Glucose + Heteroglycans | cytoplasm | - | - | -
GLC_PROTON_rev_vc | H+ [vacuole] + beta-D-Glucose [cytoplasm] → beta-D-Glucose [vacuole] + H+ [cytoplasm] | several | - | - | -
GLC_vc | beta-D-Glucose [vacuole] → beta-D-Glucose [cytoplasm] | several | - | - | -
RXN0_5184_c: RXN0-5184:Phosphorylase | Heteroglycans + Pi ⇌ 0.3 H+ + GLC-1-P | cytoplasm | 2.4.1.1 | - | -
GLUTARYL_COA_DEHYDROG_RXN_m: GLUTARYL-COA-DEHYDROG-RXN | UBIQUINONE [mitochondrion innermembrane interacting with cristal space] + GLUTARYL-COA [mitochondrion] → GLUTACONYL-COA [mitochondrion] + UBIQUINOL [mitochondrion innermembrane interacting with cristal space] | several | - | - | -
GLUTACONYL_COA_mc | CO-A [cytoplasm] + GLUTACONYL-COA [mitochondrion] ⇌ GLUTACONYL-COA [cytoplasm] + CO-A [mitochondrion] | several | - | - | -
1.2.1.25_RXN_m: 1.2.1.25-RXN | CO-A + NAD + 2-KETO-ISOVALERATE → ISOBUTYRYL-COA + CARBON-DIOXIDE + NADH | mitochondrion | - | - | -
ISOBUTYRYL_COA_mc: ISOBUTYRYL-COA_mc | ISOBUTYRYL-COA [mitochondrion] ⇌ ISOBUTYRYL-COA [cytoplasm] | several | - | - | -
ISOBUTYRYL_COA_xc: ISOBUTYRYL-COA_xc | ISOBUTYRYL-COA [peroxisome] ⇌ ISOBUTYRYL-COA [cytoplasm] | several | - | - | -
RXN_11213_m: RXN-11213 | CO-A + NAD + CH3-MALONATE-S-ALD + H2O → H+ + PROPIONYL-COA + H2CO3 + NADH | mitochondrion | - | - | -
PROPIONYL_COA_mc: PROPIONYL-COA_mc | PROPIONYL-COA [mitochondrion] ⇌ PROPIONYL-COA [cytoplasm] | several | - | - | -
PROPIONYL_COA_xc: PROPIONYL-COA_xc | PROPIONYL-COA [peroxisome] ⇌ PROPIONYL-COA [cytoplasm] | several | - | - | -
RXN_9958_NAD_m: RXN-9958 | CO-A + MALONATE-S-ALD + NAD → CARBON-DIOXIDE + ACETYL-COA + NADH | mitochondrion | - | - | -
GLUTACONYL_COA_xc | GLUTACONYL-COA [peroxisome] + CO-A [cytoplasm] ⇌ CO-A [peroxisome] + GLUTACONYL-COA [cytoplasm] | several | - | - | -
Beta_Oxidation_x: Beta-Oxidation | Palmitate + 7 H2O + 7 OXYGEN-MOLECULE + 7 NAD + 8 CO-A + ATP → 7 H+ + 8 ACETYL-COA + AMP + 7 HYDROGEN-PEROXIDE + 7 NADH + PPi | peroxisome | - | - | -
A_B_oxidation_x: HYPO Alpha-Beta-Oxidation | CPD-14927 + 8 H2O + 7 CO-A + 2-KETOGLUTARATE + 7 OXYGEN-MOLECULE + 7 NAD + NADPH + 2 ATP → 2 CARBON-DIOXIDE + 3 ACETYL-COA + 6 HYDROGEN-PEROXIDE + ISOBUTYRYL-COA + 7 NADH + 7 H+ + 3 PROPIONYL-COA + NADP + 2 AMP + Succinate + 2 PPi | peroxisome | - | - | -
RXN_9650_p: RXN-9650:3-oxoacyl-[acyl-carrier protein] synthase | MALONYL-COA + H+ + Hexanoyl_ACPs → CARBON-DIOXIDE + CO-A + 3 Oxo octanoyl ACPs | plastid | 2.3.1.41 | - | -
DHAP_Pi_pc | DIHYDROXY-ACETONE-PHOSPHATE [plastid] + Pi [cytoplasm] ⇌ 0.3 H+ [cytoplasm] + DIHYDROXY-ACETONE-PHOSPHATE [cytoplasm] + Pi [plastid] | several | - | - | -
DHAP_3PGA_pc | 3-Phosphoglycerate [cytoplasm] + DIHYDROXY-ACETONE-PHOSPHATE [plastid] ⇌ 3-Phosphoglycerate [plastid] + DIHYDROXY-ACETONE-PHOSPHATE [cytoplasm] | several | - | - | -
GAP_3PGA_pc | Glyceraldehyde3-phosphate [plastid] + 3-Phosphoglycerate [cytoplasm] ⇌ 3-Phosphoglycerate [plastid] + Glyceraldehyde3-phosphate [cytoplasm] | several | - | - | -
3PGA_Pi_pc | 3-Phosphoglycerate [plastid] + Pi [cytoplasm] ⇌ 0.3 H+ [cytoplasm] + 3-Phosphoglycerate [cytoplasm] + Pi [plastid] | several | - | - | -
GAP_Pi_pc | Glyceraldehyde3-phosphate [plastid] + Pi [cytoplasm] ⇌ 0.3 H+ [cytoplasm] + Pi [plastid] + Glyceraldehyde3-phosphate [cytoplasm] | several | - | - | -
H_im | H+ [mitochondrial intermembrane space] → H+ [mitochondrion] | several | - | - | -
H2O_pc | H2O [plastid] ⇌ H2O [cytoplasm] | several | - | - | -
RXN_14903_m: RXN-14903 | L-Proline [mitochondrion] + UBIQUINONE [mitochondrion innermembrane interacting with inter membrane space] → H+ [cytoplasm] + UBIQUINOL [mitochondrion innermembrane interacting with inter membrane space] + L-DELTA-PYRROLINE_5-CARBOXYLATE [mitochondrion] | several | - | - | -
ADP_pc | 0.5 H+ [cytoplasm] + ADP [plastid] ⇌ 0.2 H+ [plastid] + ADP [cytoplasm] | several | - | - | -
ACETALD_mc | Acetaldehyde [mitochondrion] ⇌ Acetaldehyde [cytoplasm] | several | - | - | -
1.1.1.178_RXN_x: 1.1.1.178-RXN | NAD [peroxisome] + 2-METHYL-3-HYDROXY-BUTYRYL-COA [mitochondrion] → 2-METHYL-ACETO-ACETYL-COA [mitochondrion] + NADH [peroxisome] + H+ [peroxisome] | several | - | - | -
2_METHYL_ACETO_ACETYL_COA_xc: 2-METHYL-ACETO-ACETYL-COA_xc | 2-METHYL-ACETO-ACETYL-COA (2_METHYL_ACETO_ACETYL_COA_x) ⇌ 2-METHYL-ACETO-ACETYL-COA (2_METHYL_ACETO_ACETYL_COA_c) | mitochondrion | - | - | -
2_METHYL_ACETO_ACETYL_COA_mc: 2-METHYL-ACETO-ACETYL-COA_mc | 2-METHYL-ACETO-ACETYL-COA (2_METHYL_ACETO_ACETYL_COA_m) ⇌ 2-METHYL-ACETO-ACETYL-COA (2_METHYL_ACETO_ACETYL_COA_c) | mitochondrion | - | - | -
SUCCINATE_COA_LIGASE_GDP_FORMING_RXN_m | Pi + SUC-COA + 0.3 H+ + GDP → CO-A + Succinate + GTP | mitochondrion | - | - | -
GGPP_biosynthesis_p: HYPO GGPP biosynthesis | 0.02 H+ + 3 DELTA3-ISOPENTENYL-PP + CPD-4211 → 3 PPi + GERANYLGERANYL-PP | plastid | - | - | -
lycopene_biosynthesis_p: HYPO lycopene biosynthesis | 4 PLASTOQUINONE + 2 GERANYLGERANYL-PP → CPD1F-114 + 0.32 H+ + 4 PLASTOQUINOL_1 + 2 PPi | plastid | - | - | -
PLASTOQUINOL_PLASTOCYANIN_REDUCTASE_RXN_p: PLASTOQUINOL--PLASTOCYANIN-REDUCTASE-RXN:Plastoquinol--plastocyanin reductase | PLASTOQUINOL_1 [plastid] + 2 H+ [plastid] + 2 Oxidized_Plastocyanins [plastid] → PLASTOQUINONE [plastid] + 4 H+ [thylakoid] + 2 Plastocyanin_Reduced [plastid] | several | 1.10.99.1 | - | -
Ferredoxin_Plastoquinone_Reductase_p | 2 H+ + 2 Reduced_ferredoxins + PLASTOQUINONE → PLASTOQUINOL_1 + 2 Oxidized_ferredoxins | plastid | - | - | -
Plastoquinol_Oxidase_p | 2 PLASTOQUINOL_1 + OXYGEN-MOLECULE → 2 H2O + 2 PLASTOQUINONE | plastid | - | - | - Closed in the default model.
NADPH_Dehydrogenase_p | PLASTOQUINONE [plastid] + 6 H+ [plastid] + 2 Reduced_ferredoxins [plastid] → PLASTOQUINOL_1 [plastid] + 4 H+ [thylakoid] + 2 Oxidized_ferredoxins [plastid] | several | - | - | -
Phytol_biosynthesis_p: HYPO phytol biosynthesis | H2O + 2.34 H+ + 3 NADPH + GERANYLGERANYL-PP → Phytol + 3 NADP + PPi | plastid | - | - | -
Phytol_degradation_p: HYPO Phytol -greater_than Phytenate | H2O + Phytol + 2 NAD → CPD-14927 + 3 H+ + 2 NADH | plastid | - | - | -
CPD_14927_pc: Phytenate transport | CPD-14927 [plastid] ⇌ CPD-14927 [cytoplasm] | several | - | - | -
CPD_14927_xc: Phytenate transport | CPD-14927 [peroxisome] ⇌ CPD-14927 [cytoplasm] | several | - | - | -
RXN0_5330_NADP_mi: RXN0-5330:NADH dehydrogenase (ubiquinone) | H+ [mitochondrion] + NADPH [mitochondrion] + UBIQUINONE [mitochondrion innermembrane interacting with cristal space] → UBIQUINOL [mitochondrion innermembrane interacting with cristal space] + NADP [mitochondrion] | several | 1.6.5.- | - | -
GLYCOLLATE_pc | Glycolate [plastid] ⇌ Glycolate [cytoplasm] | several | - | - | -
GLYCERATE_GLYCOLLATE_pc | Glycerate [cytoplasm] + Glycolate [plastid] ⇌ Glycolate [cytoplasm] + Glycerate [plastid] | several | - | - | -
Glycolate_xc | Glycolate [peroxisome] ⇌ Glycolate [cytoplasm] | several | - | - | -
RXN_9654_p: RXN-9654:3-oxoacyl-[acyl-carrier protein] synthase | Myristoyl_ACPs + H+ + MALONYL-COA → CO-A + 3 oxo palmitoyl ACPs + CARBON-DIOXIDE | plastid | 2.3.1.41 | - | -
MALATE_DEHYDROGENASE_NADP_RXN_p: MALATE-DEHYDROGENASE-NADP-RXN | H+ + OXALACETIC_ACID + NADPH → L-Malate + NADP | plastid | - | - | -
CYS_mc | 0.08 H+ [mitochondrion] + L-Cysteine [mitochondrion] ⇌ L-Cysteine [cytoplasm] | several | - | - | -
CYS_PROTON_vc | L-Cysteine [cytoplasm] + H+ [vacuole] → H+ [cytoplasm] + L-Cysteine [vacuole] | several | - | - | -
CYS_PROTON_rev_vc | L-Cysteine [vacuole] + H+ [vacuole] → L-Cysteine [cytoplasm] + H+ [cytoplasm] | several | - | - | -
sCYS_biomass | L-Cysteine [cytoplasm] → sCYS [biomass] | several | - | - | -
RXN0_5330_NADP_mc: RXN0-5330:NADH dehydrogenase (ubiquinone) | H+ [mitochondrion] + NADPH [mitochondrion] + UBIQUINONE [mitochondrion innermembrane interacting with inter membrane space] → UBIQUINOL [mitochondrion innermembrane interacting with inter membrane space] + NADP [mitochondrion] | several | 1.6.5.- | - | -
NITRITE_pc | H+ [cytoplasm] + Nitrite [cytoplasm] → Nitrite [plastid] + H+ [plastid] | several | - | - | -
DIACYLGLYCEROL_pr | 1,2-Diacyl-sn-glycerol [plastid] ⇌ 1,2-Diacyl-sn-glycerol [endoplasmic reticulum] | several | - | - | -
MANNPGUANYLTRANGDP_RXN_c | GDP-MANNOSE + Pi → 0.8 H+ + MANNOSE-1P + GDP | cytoplasm | - | - | -
O2_ec | OXYGEN-MOLECULE [extracellular] ⇌ OXYGEN-MOLECULE [cytoplasm] | several | - | - | -
RXN_12541_c | 2 OXYGEN-MOLECULE + 2 FeII → 2 FeIII + 2 SUPER-OXIDE | cytoplasm | - | - | -
O2_mc | OXYGEN-MOLECULE [mitochondrion] ⇌ OXYGEN-MOLECULE [cytoplasm] | several | - | - | -
O2_pc | OXYGEN-MOLECULE [plastid] ⇌ OXYGEN-MOLECULE [cytoplasm] | several | - | - | -
RXN0_1483_c: RXN0-1483:Ferroxidase | 4 H+ + OXYGEN-MOLECULE + 4 FeII → 4 FeIII + 2 H2O | cytoplasm | 1.16.3.1 | - | -
O2_xc | OXYGEN-MOLECULE [peroxisome] ⇌ OXYGEN-MOLECULE [cytoplasm] | several | - | - | -
NADPHoxc_tx | H+ + NADPH + 0.5 OXYGEN-MOLECULE → H2O + NADP | cytoplasm | - | - | -
Protein_Polymerisation_c | 2 H2O + 2 GTP → 2.1 H+ + Protein polymerisation cost + 2 GDP + 2 Pi | cytoplasm | - | - | -
pTHR_biomass | Protein tranlocation cost [cytoplasm] + H2O [cytoplasm] + Protein processing cost [cytoplasm] + Charged THR tRNAs [cytoplasm] + Protein polymerisation cost [cytoplasm] → 2 H+ [cytoplasm] + THR_tRNAs [cytoplasm] + pTHR [biomass] | several | - | - | -
Biomass_tx | 0.226147 pGLU + 0.385554 pASP + 0.207132 pTYR + 0.167373 pHIS + 0.145426 pILE + 0.142032 pMET + 0.33684 pSER + 0.236522 pTHR + 0.58 Mg + 0.00534007 pLEU + 0.158572 pVAL + 0.230941 pGLY + 0.88 Ca + 0.198098 pPHE + 0.232604 pALA + 0.144716 pASN + 0.177173 pARG + 0.341537 pLYS + 0.132549 pGLN + 1.8 K → | biomass | - | - | -
pGLU_biomass | Charged GLT tRNAs [cytoplasm] + Protein tranlocation cost [cytoplasm] + Protein polymerisation cost [cytoplasm] + H2O [cytoplasm] + Protein processing cost [cytoplasm] → 2 H+ [cytoplasm] + pGLU [biomass] + GLT_tRNAs [cytoplasm] | several | - | - | -
pILE_biomass | Charged ILE tRNAs [cytoplasm] + H2O [cytoplasm] + Protein tranlocation cost [cytoplasm] + Protein processing cost [cytoplasm] + Protein polymerisation cost [cytoplasm] → 2 H+ [cytoplasm] + pILE [biomass] + ILE_tRNAs [cytoplasm] | several | - | - | -
pASP_biomass | Charged ASP tRNAs [cytoplasm] + Protein tranlocation cost [cytoplasm] + Protein polymerisation cost [cytoplasm] + H2O [cytoplasm] + Protein processing cost [cytoplasm] → 2 H+ [cytoplasm] + pASP [biomass] + ASP_tRNAs [cytoplasm] | several | - | - | -
pMET_biomass | Protein tranlocation cost [cytoplasm] + Charged MET tRNAs [cytoplasm] + Protein polymerisation cost [cytoplasm] + H2O [cytoplasm] + Protein processing cost [cytoplasm] → 2 H+ [cytoplasm] + pMET [biomass] + MET_tRNAs [cytoplasm] | several | - | - | -
pLYS_biomass | Charged LYS tRNAs [cytoplasm] + Protein tranlocation cost [cytoplasm] + H2O [cytoplasm] + Protein processing cost [cytoplasm] + Protein polymerisation cost [cytoplasm] → 2 H+ [cytoplasm] + LYS_tRNAs [cytoplasm] + pLYS [biomass] | several | - | - | -
pARG_biomass | Charged ARG tRNAs [cytoplasm] + Protein polymerisation cost [cytoplasm] + Protein tranlocation cost [cytoplasm] + H2O [cytoplasm] + Protein processing cost [cytoplasm] → ARG_tRNAs [cytoplasm] + 2 H+ [cytoplasm] + pARG [biomass] | several | - | - | -